AGORA2 Bacillus cereus VD200: Fatty acid biosynthesis
Organism: Bacillus cereus VD200
3 reactions and 2 genes.

1. 3-Hydroxy-OPC4-CoA :NAD+ Oxidoreductase
   3-Hydroxy-OPC4-CoA + NAD+ <=> 3-Oxo-OPC4-CoA + H+ + NADH  (cytosol)
   Genes: IKG_RS25235 or WP_000486392.1

2. 3-Hydroxy-OPC6-CoA:NAD+ Oxidoreductase
   3-Hydroxy-OPC6-CoA + NAD+ <=> 3-Oxo-OPC6-CoA + H+ + NADH  (cytosol)
   Genes: WP_000486392.1 or IKG_RS25235

3. 3-Hydroxy-OPC8-CoA:NAD+ Oxidoreductase
   3-Hydroxy-OPC8-CoA + NAD+ <=> 3-Oxo-OPC8-CoA + H+ + NADH  (cytosol)
   Genes: IKG_RS25235 or WP_000486392.1